# Triacylglycerol Degradation TG(18:1(11Z)/18:2(9Z,12Z)/18:3(6Z,9Z,12Z)) (SMP0012953, PW013816)

Organism: Arabidopsis thaliana
Category: Metabolite Pathway / Metabolic

## Reactions
1. TG(18:1(11Z)/18:2(9Z,12Z)/18:3(6Z,9Z,12Z)) + Water => Gamma-Linolenic acid + DG(18:1(11Z)/18:2(9Z,12Z)/0:0) + Hydrogen Ion; catalyst: triacylglycerol lipase (SDP1); EC 3.1.1.3
2. Water + DG(18:1(11Z)/18:2(9Z,12Z)/0:0) => Hydrogen Ion + MG(0:0/18:2(9Z,12Z)/0:0) + cis-Vaccenic acid; catalyst: diglyceride lipase (?); EC 3.1.1.34/3.1.1.79
3. MG(0:0/18:2(9Z,12Z)/0:0) => MG(18:2(9Z,12Z)/0:0/0:0); spontaneous
4. Water + MG(18:2(9Z,12Z)/0:0/0:0) => Glycerol + Linoleic acid + Hydrogen Ion; catalyst: acylhydrolase (DSEL); EC 3.1.1.23
5. Glycerol + Adenosine triphosphate <=> Adenosine diphosphate + Hydrogen Ion + Glycerol 3-phosphate; catalyst: glycerol kinase (NHO1); EC 2.7.1.30
6. Transport: Glycerol 3-phosphate [Cytosol] => Glycerol 3-phosphate [Mitochondrial Inner Membrane]; transporter: glycerol 3-phosphate transporter (?)
7. Glycerol 3-phosphate + an electron-transfer quinone => Glycerone phosphate + electron-transfer quinol; catalyst: glycerol-3-phosphate dehydrogenase (SDP6); EC 1.1.5.3

## Linked pathways
diacylglycerol and triacylglycerol biosynthesis via TG(18:1(11Z)/18:2(9Z,12Z)/18:3(6Z,9Z,12Z))

## Proteins
glycerol kinase (NHO1, Q9M8L4); acylhydrolase (DSEL, O49523); glycerol 3-phosphate transporter (?, Z0Z000); glycerol-3-phosphate dehydrogenase (SDP6, Q9SS48); diglyceride lipase (?, Z0Z000); triacylglycerol lipase (SDP1, Q9LZA6)

## Metabolites
Adenosine diphosphate; Adenosine triphosphate; DG(18:1(11Z)/18:2(9Z,12Z)/0:0); Gamma-Linolenic acid; Glycerol; Glycerol 3-phosphate; Glycerone phosphate; Hydrogen Ion; Linoleic acid; MG(0:0/18:2(9Z,12Z)/0:0); MG(18:2(9Z,12Z)/0:0/0:0); TG(18:1(11Z)/18:2(9Z,12Z)/18:3(6Z,9Z,12Z)); Water; an electron-transfer quinone; cis-Vaccenic acid; electron-transfer quinol

## Summary
In higher plants, the primary seed storage reserve is triacylglycerol rather than carbohydrates. Thus, triacylglycerol degradation is an important pathway from which plants obtain energy for growth. First, triacylglycerol lipase, an enzyme localized to the oil body (storage vacuole) membrane, catalyzes the conversion of a triglyceride into a 1,2-diglyceride. Second, the predicted enzyme diglyceride lipase (coloured orange in the image) is theorized to catalyze the conversion of a 1,2-diglyceride iinto a 2-acylglycerol. Third, a 2-acylglycerol is spontaneously converted into a 1-monoglyceride. Fourth, acylhydrolase catalyzes the conversion of a 1-monoglyceride into glycerol. Fifth, glycerol kinase catalyzes the conversion of glycerol into glycerol 3-phosphate. Sixth, glycerol-3-phosphate dehydrogenase (coloured dark green in the image), localized to the mitochondrial inner membrane, catalyzes the conversion of glycerol 3-phosphate into glycerone phosphate.

## References
PMID 22303259, PMID 21477884, PMID 14756771, PMID 12586344, PMID 11130712, PMID 27862469, PMID 11130713